Gut microbiome atlas model msp_0457: Starch and sucrose metabolism
Organism: Faecalibacterium prausnitzii 9 (metagenomic species pangenome msp_0457)
17 reactions.
The model file names no subsystems; reactions are grouped by the subsystem or pathway that their identifiers have in BiGG, VMH, KEGG or MetaCyc, so a group may be only a fragment of its pathway.

- H2O + CELB -> 2 beta-D-Glucose in the cytosol. beta-D-Glucoside glucohydrolase (EC 3.2.1.21), no gene assigned.
- H2O + CELB -> 2 D-Glucose in the cytosol. 1,4-beta-D-Glucan glucohydrolase (EC 3.2.1.74, 3.2.1.21), no gene assigned.
- Phosphate + H+ + CELB <-> D-Glucose + Glucose-1-phosphate in the cytosol. Cellobiose:orthophosphate alpha-D-glucosyltransferase (EC 2.4.1.20), no gene assigned.
- Maltose + Amylotriose <-> D-Glucose + Maltotetraose in the cytosol. Amylomaltase (maltotriose) (EC 2.4.1.25), no gene assigned.
- Maltose + Maltotetraose <-> D-Glucose + Maltopentaose in the cytosol. Amylomaltase (maltotetraose) (EC 2.4.1.25), no gene assigned.
- Maltose + Maltopentaose <-> D-Glucose + Maltohexaose in the cytosol. Amylomaltase (maltopentaose) (EC 2.4.1.25), no gene assigned.
- ATP + Glucose-1-phosphate <-> PPi + ADPglucose in the cytosol. ATP:alpha-D-glucose-1-phosphate adenyltransferase (EC 2.7.7.27), no gene assigned.
- Phosphate + H+ + Starch <-> Glucose-1-phosphate + Amylose in the cytosol. 1,4-alpha-D-Glucan:orthophosphate alpha-D-glucosyltransferase (EC 2.4.1.1), no gene assigned.
- H+ + UDPglucuronate <-> CO2 + UDP-xylose in the cytosol. UDP-D-glucuronate carboxy-lyase (EC 4.1.1.35), no gene assigned.
- beta-D-Glucose 1-phosphate <-> beta-D-Glucose 6-phosphate in the cytosol. beta-D-Glucose 1-phosphate 1,6-phosphomutase (EC 5.4.2.6), no gene assigned.
- H2O + 6-Phosphosucrose -> D-glucose-6-phosphate + D-Fructose in the cytosol. Sucrose 6-phosphate fructohydrolase (EC 3.2.1.26), no gene assigned.
- H2O + Cyclomaltodextrin -> Maltodextrin in the cytosol. Cyclomaltodextrin dextrin-hydrolase (decyclizing) (EC 3.2.1.54), no gene assigned.
- H2O + D-Glucoside -> D-Glucose + ROH in the cytosol. D-Glucoside glucohydrolase (EC 3.2.1.21), no gene assigned.
- H+ + TRHL + Protein N-pros-phosphohistidine -> Trehalose 6-phosphate + Protein histidine in the cytosol. rxn11965 (EC 2.7.1.69), no gene assigned.
- Starch -> 4 D-Glucose + Maltose in the cytosol. 1,4-alpha-D-Glucan maltohydrolase (EC 3.2.1.2), no gene assigned.
- H2O + Maltose -> 2 D-Glucose in the cytosol. alpha-D-Glucoside glucohydrolase (EC 3.2.1.20), no gene assigned.
- H+ + Maltose + Protein N-pros-phosphohistidine -> maltose-6-phosphate + Protein histidine in the cytosol. Protein-N(pai)-phosphohistidine:sugar N(pai)-phosphotransferase (EC 2.7.1.69), no gene assigned.